Citrate cycle (TCA cycle) in an organism or community that the file does not name
Subsystem of rm_C_griseus (natJimenez/eukaryo_methods), a genome-scale metabolic model of an organism or community that the file does not name. It holds 14 reactions and 32 genes.
The model file names no subsystems; reactions are grouped by the subsystem or pathway that their identifiers have in BiGG, VMH, KEGG or MetaCyc, so a group may be only a fragment of its pathway.

1. pyruvate carboxylase, EC 6.4.1.1
   ATP + hydrogencarbonate + pyruvate => ADP + oxaloacetate + H+ + phosphate  (system)
   Genes: EGW06380.1

2. citrate synthase, EC 2.3.3.16, 2.3.3.1
   acetyl-CoA + oxaloacetate + H2O => citrate + CoA + H+  (system)
   Genes: EGV96693.1 or EGW12503.1

3. citrate dehydratase;aconitase;aconitate hydratase;citrate hydro-lyase;citrate hydro-lyase (cis-aconitate-forming);Cytoplasmic aconitate hydratase
   citrate <=> cis-aconitate + H2O  (system)
   Genes: EGV97063.1 or EGW09659.1 or EGW13953.1

4. D-threo-isocitrate hydro-lyase (cis-aconitate-forming);aconitate hydratase;aconitase
   cis-aconitate + H2O <=> D-threo-isocitrate  (system)
   Genes: EGV97063.1 or EGW09659.1 or EGW13953.1

5. NAD+-dependent isocitrate dehydrogenase, EC 1.1.1.286, 1.1.1.41
   NAD+ + D-threo-isocitrate => 2-oxoglutarate + CO2 + NADH  (system)
   Genes: EGV92096.1 or EGV92442.1 or EGW03747.1 or EGW14347.1

6. oxalosuccinate decarboxylase;NADP-dependent isocitrate dehydrogenase
   oxalosuccinate + H+ <=> 2-oxoglutarate + CO2  (system)
   Genes: EGV91281.1 or EGV94714.1 or EGW05396.1 or EGW13536.1 or EGW14091.1

7. NADP-dependent isocitrate dehydrogenase;oxalosuccinate reductase
   NADP+ + D-threo-isocitrate <=> NADPH + oxalosuccinate + H+  (system)
   Genes: EGV91281.1 or EGV94714.1 or EGW05396.1 or EGW13536.1 or EGW14091.1

8. ATP-citrate lyase;ATP-citrate synthase, EC 2.3.3.8
   ATP + citrate + CoA => acetyl-CoA + ADP + oxaloacetate + phosphate  (system)
   Genes: EGV91370.1 or EGW08028.1 or EGW08585.1 or EGW08586.1

9. malate dehydrogenase;malate dehydrogenase (NAD-linked);malate dehydrogenase (NAD), EC 1.1.1.37
   (S)-malate + NAD+ <=> NADH + oxaloacetate + H+  (system)
   Genes: EGW00358.1 or EGW01835.1

10. succinate-CoA ligase;succinyl-CoA synthetase, EC 6.2.1.4
   CoA + GTP + succinate <=> GDP + phosphate + succinyl-CoA  (system)
   Genes: EGV93208.1 or EGV97739.1

11. dihydrolipoyltranssuccinylase;dihydrolipoyllysine-residue succinyltransferase, EC 2.3.1.61
   Oxo-glutarate-dehydrogenase-DH-lipoyl + succinyl-CoA <=> CoA + Oxo-glutarate-dehydro-suc-DH-lipoyl  (system)
   Genes: EGW02787.1 or EGW03280.1 or EGW03281.1 or EGW03282.1

12. succinyl-CoA synthetase;succinyl-CoA ligase;succinate-CoA ligase;succinyl-CoA synthetase (ADP-forming);Succinyl-CoA ligase, EC 6.2.1.5
   ATP + CoA + succinate <=> ADP + phosphate + succinyl-CoA  (system)
   Genes: EGV91570.1 or EGV93208.1 or EGV97135.1

13. fumarase;fumarase B;fumarate hydratase;fumarase C;fumarase A, EC 4.2.1.2
   (S)-malate <=> fumarate + H2O  (system)
   Genes: EGW05762.1

14. succinate dehydrogenase;succinate:quinone oxidoreductase;succinate dehydrogenase (ubiquinone);succinate-ubiquinone reductase, EC 1.3.5.1
   succinate + Ubiquinones => fumarate + Ubiquinols  (system)
   Genes: EGW08569.1 or EGW14172.1